AGORA2 Helicobacter pylori Hp H 6: Aminosugar metabolism
Organism: Helicobacter pylori Hp H 6
8 reactions and 11 genes.
Reactions are grouped by the subsystem they have in other AGORA2 strains.

1. Phosphoacetylglucosamine Mutase (ACGAMPM), EC 5.4.2.3
   N-acetyl-D-glucosamine 6-phosphate(2-) ⇌ N-Acetyl-D-glucosamine 1-phosphate  (cytoplasm)
   Genes: AYS12_RS06270 or WP_001172187.1
   MetaNetX MNXR95250

2. UDP-N-Acetylglucosamine Diphosphorylase (UAGDP), EC 2.7.7.23
   N-Acetyl-D-glucosamine 1-phosphate + H+ + UTP → Diphosphate + UDP-N-acetyl-alpha-D-glucosamine(2-)  (cytoplasm)
   Genes: 992061.3.795_5_4.peg
   MetaNetX MNXR105033

3. UDP-N-Acetylglucosamine 4-Epimerase (UAG4E), EC 5.1.3.7
   UDP-N-acetyl-alpha-D-glucosamine(2-) ⇌ UDP-N-acetyl-D-galactosamine(2-)  (cytoplasm)
   Genes: WP_001196173.1 or AYS12_RS05825
   MetaNetX MNXR55978

4. UDP-N-acetylglucosamine acyltransferase (UAGAAT), EC 2.3.1.129
   (R)-3-Hydroxytetradecanoyl-[acyl-carrier protein] + UDP-N-acetyl-alpha-D-glucosamine(2-) ⇌ acyl carrier protein + UDP-3-O-(3-hydroxytetradecanoyl)-N-acetylglucosamine  (cytoplasm)
   Genes: AYS12_RS00115 or WP_000034149.1
   MetaNetX MNXR38095

5. UDP-N-acetylglucosamine 1-carboxyvinyltransferase (EC 2.5.1.7) (UAGCVT_r)
   Phosphoenolpyruvate + UDP-N-acetyl-alpha-D-glucosamine(2-) ⇌ phosphate + UDP-N-acetyl-3-O-(1-carboxyvinyl)-D-glucosamine  (cytoplasm)
   Genes: WP_000346479.1 or AYS12_RS03535
   MetaNetX MNXR55980

6. CMP Sialic Acid Synthase (CMPSAS), EC 2.7.7.43
   N-acetylneuraminate + CTP → CMP-N-acetyl-beta-neuraminate(2-) + Diphosphate  (cytoplasm)
   Genes: AYS12_RS02055
   MetaNetX MNXR68555

7. UDPglucosamine 4-epimerase (G4E)
   UDP-glucosamine ⇌ UDP-galactosamine  (cytoplasm)
   Genes: WP_001196173.1 or AYS12_RS05825

8. Glutamine-Fructose-6-Phosphate Transaminase (GF6PTA), EC 2.6.1.16
   D-Fructose 6-phosphate + L-glutamine → D-Glucosamine 6-phosphate + L-glutamate  (cytoplasm)
   Genes: 992061.3.1682.peg
   MetaNetX MNXR100107

Genes: AYS12_RS06270, WP_001172187.1, AYS12_RS02055, WP_001196173.1, AYS12_RS05825, 992061.3.1682.peg, AYS12_RS00115, WP_000034149.1, WP_000346479.1, AYS12_RS03535, 992061.3.795_5_4.peg